Toluene degradation in Halomicrobium mukohataei (strain ATCC 700874 / DSM 12286 / JCM 9738 / NCIMB 13541)
Subsystem of Path2Models BMID000000141790, a genome-scale metabolic model of Halomicrobium mukohataei (strain ATCC 700874 / DSM 12286 / JCM 9738 / NCIMB 13541). It holds 1 reaction and 2 genes.
The model assigns no subsystems; reactions are grouped by the KEGG pathway of their KEGG reaction, so a group may be only a fragment of its pathway. Arrows are two-way because the pipeline did not curate directions.

1. R05599, EC 4.2.1.-
   H2O + (E)-2-benzylidenesuccinyl-CoA(5-) ⇌ 2-carboxymethyl-3-hydroxyphenylpropionyl-CoA  (intracellular)
   Genes: MetaCyc_GCKD_1183_MONOMER or MetaCyc_GCKD_2588_MONOMER